Organism: Mus musculus
Category: Metabolic

## Summary
A triglyceride (TG, triacylglycerol, TAG, or triacylglyceride) is an ester derived from glycerol and three fatty acids. Triglycerides are the main constituents of body fat in humans and other animals, as well as vegetable fat. They are also present in the blood to enable the bidirectional transference of adipose fat and blood glucose from the liver, and are a major component of human skin oils (Wikipedia). De novo biosynthesis of triglycerides is also known as the phosphatidic acid pathway, and it is mainly associated with the liver and adipose tissue. All membrane-localized enzymes are coloured dark green in the image. First, dihydroxyacetone phosphate (or glycerone phosphate) from glycolysis is used by the cytosolic enzyme glycerol-3-phosphate dehydrogenase [NAD(+)] to synthesize sn-glycerol 3-phosphate. Second, the mitochondrial outer membrane enzyme glycerol-3-phosphate acyltransferase esterifies an acyl-group to the sn-1 position of sn-glycerol 3-phosphate to form 1-acyl-sn-glycerol 3-phosphate (lysophosphatidic acid or LPA). The next three steps are localized to the endoplasmic reticulum membrane. The enzyme 1-acyl-sn-glycerol-3-phosphate acyltransferase converts LPA into phosphatidic acid (1,2-diacyl-sn-glycerol 3-phosphate) by esterifying an acyl-group to the sn-2 position of the glycerol backbone. Next, magnesium-dependent phosphatidate phosphatase catalyzes the conversion of phosphatidic acid into diacylglycerol. Last, the enzyme diacylglycerol O-acyltransferase synthesizes triacylglycerol from diacylglycerol and a fatty acyl-CoA.

## Proteins
Diacylglycerol O-acyltransferase 1 (Dgat1, Q9Z2A7); Glycerol-3-phosphate acyltransferase 1, mitochondrial (Gpam, Q61586); Phosphatidate phosphatase LPIN1 (Lpin1, Q91ZP3); 1-acyl-sn-glycerol-3-phosphate acyltransferase beta (Agpat2, Q8K3K7); Glycerol-3-phosphate dehydrogenase [NAD(+)], cytoplasmic (Gpd1, P13707)

## Metabolites
Coenzyme A; DG(i-20:0/i-13:0/0:0); Dihydroxyacetone phosphate; Glycerol 3-phosphate; Hydrogen Ion; Isodocosanoyl-CoA; Isoeicosanoyl-CoA; Isotridecanoyl-CoA; LPA(i-20:0/0:0); NAD; NADH; PA(i-20:0/i-13:0); Phosphate; TG(i-20:0/i-13:0/i-22:0); Water

## Steps
1. NADH + Dihydroxyacetone phosphate + Hydrogen Ion => NAD + Glycerol 3-phosphate; catalyst: Glycerol-3-phosphate dehydrogenase [NAD(+)], cytoplasmic (Gpd1)
2. Isoeicosanoyl-CoA + Glycerol 3-phosphate => Coenzyme A + LPA(i-20:0/0:0); catalyst: Glycerol-3-phosphate acyltransferase 1, mitochondrial (Gpam)
3. Transport: LPA(i-20:0/0:0) [Mitochondrial Outer Membrane] => LPA(i-20:0/0:0) [Endoplasmic Reticulum Membrane]
4. LPA(i-20:0/0:0) + Isotridecanoyl-CoA => Coenzyme A + PA(i-20:0/i-13:0); catalyst: 1-acyl-sn-glycerol-3-phosphate acyltransferase beta (Agpat2)
5. PA(i-20:0/i-13:0) + Water => DG(i-20:0/i-13:0/0:0) + Phosphate; catalyst: Phosphatidate phosphatase LPIN1 (Lpin1)
6. DG(i-20:0/i-13:0/0:0) + Isodocosanoyl-CoA => Coenzyme A + TG(i-20:0/i-13:0/i-22:0); catalyst: Diacylglycerol O-acyltransferase 1 (Dgat1)

## Linked pathways
Glycolysis via Dihydroxyacetone phosphate

Pathway: De Novo Triacylglycerol Biosynthesis TG(i-20:0/i-13:0/i-22:0) (SMP0103900, PW104940)